De Novo Triacylglycerol Biosynthesis TG(22:0/i-19:0/i-20:0) (SMP0110052, PW111095)

Organism: Bos taurus
Category: Metabolite Pathway / Metabolic
Propagated by homology from SMP0036707

Summary:
A triglyceride (TG, triacylglycerol, TAG, or triacylglyceride) is an ester derived from glycerol and three fatty acids. Triglycerides are the main constituents of body fat in humans and other animals, as well as vegetable fat. They are also present in the blood to enable the bidirectional transference of adipose fat and blood glucose from the liver, and are a major component of human skin oils (Wikipedia). De novo biosynthesis of triglycerides is also known as the phosphatidic acid pathway, and it is mainly associated with the liver and adipose tissue. All membrane-localized enzymes are coloured dark green in the image. First, dihydroxyacetone phosphate (or glycerone phosphate) from glycolysis is used by the cytosolic enzyme glycerol-3-phosphate dehydrogenase [NAD(+)] to synthesize sn-glycerol 3-phosphate. Second, the mitochondrial outer membrane enzyme glycerol-3-phosphate acyltransferase esterifies an acyl-group to the sn-1 position of sn-glycerol 3-phosphate to form 1-acyl-sn-glycerol 3-phosphate (lysophosphatidic acid or LPA). The next three steps are localized to the endoplasmic reticulum membrane. The enzyme 1-acyl-sn-glycerol-3-phosphate acyltransferase converts LPA into phosphatidic acid (1,2-diacyl-sn-glycerol 3-phosphate) by esterifying an acyl-group to the sn-2 position of the glycerol backbone. Next, magnesium-dependent phosphatidate phosphatase catalyzes the conversion of phosphatidic acid into diacylglycerol. Last, the enzyme diacylglycerol O-acyltransferase synthesizes triacylglycerol from diacylglycerol and a fatty acyl-CoA.

Reactions:
1. NADH + Dihydroxyacetone phosphate + Hydrogen Ion => NAD + Glycerol 3-phosphate; enzyme: Glycerol-3-phosphate dehydrogenase [NAD(+)], cytoplasmic (GPD1)
2. Docosanoyl-CoA + Glycerol 3-phosphate => Coenzyme A + LPA(22:0/0:0); enzyme: Dihydroxyacetone phosphate acyltransferase (GNPAT)
3. Transport: LPA(22:0/0:0) [Mitochondrial Outer Membrane] => LPA(22:0/0:0) [Endoplasmic Reticulum Membrane]
4. Isononadecanoyl-CoA + LPA(22:0/0:0) => Coenzyme A + PA(22:0/i-19:0); enzyme: 1-acyl-sn-glycerol-3-phosphate acyltransferase alpha (AGPAT1)
5. Water + PA(22:0/i-19:0) => DG(22:0/i-19:0/0:0) + Phosphate; enzyme: Lipin 1 (LPIN1)
6. DG(22:0/i-19:0/0:0) + Isoeicosanoyl-CoA => Coenzyme A + TG(22:0/i-19:0/i-20:0); enzyme: Diacylglycerol O-acyltransferase 1 (DGAT1)

Linked pathways:
Glycolysis via Dihydroxyacetone phosphate

Proteins:
Glycerol-3-phosphate dehydrogenase [NAD(+)], cytoplasmic (GPD1, Q5EA88); Dihydroxyacetone phosphate acyltransferase (GNPAT, A4IF87); Lipin 1 (LPIN1, E1BPE8); Diacylglycerol O-acyltransferase 1 (DGAT1, Q8MK44); 1-acyl-sn-glycerol-3-phosphate acyltransferase alpha (AGPAT1, Q95JH2)

Metabolites:
Coenzyme A; DG(22:0/i-19:0/0:0); Dihydroxyacetone phosphate; Docosanoyl-CoA; Glycerol 3-phosphate; Hydrogen Ion; Isoeicosanoyl-CoA; Isononadecanoyl-CoA; LPA(22:0/0:0); NAD; NADH; PA(22:0/i-19:0); Phosphate; TG(22:0/i-19:0/i-20:0); Water

References:
PMID 8944226, PMID 16305752, PMID 11860120, PMID 19393038, PMID 11827942, PMID 12077321